One subsystem of MegaModel for ASV00004;seqs=6473178;samples=1764 from 2 members (ModelSEED/MicrobiomeNotebooks), a genome-scale metabolic model of an organism or community that the file does not name: 3 reactions and 1 gene.
The model file names no subsystems; reactions are grouped by the subsystem or pathway that their identifiers have in BiGG, VMH, KEGG or MetaCyc, so a group may be only a fragment of its pathway.

- 2-trans,6-trans,10-trans-geranylgeranyl diphosphate(3-) + Isopentenyl diphosphate → all-trans-Pentaprenyl diphosphate + Diphosphate in the cytosol. geranylgeranyltranstransferase (EC 2.5.1.81), encoded by C0L91_RS06535. MetaNetX MNXR71442.
- Isopentenyl diphosphate + all-trans-Pentaprenyl diphosphate → all-trans-Hexaprenyl diphosphate + Diphosphate in the cytosol. trans-pentaprenyltranstransferase (EC 2.5.1.90), encoded by C0L91_RS06535. MetaNetX MNXR74519.
- all-trans-Heptaprenyl diphosphate + Isopentenyl diphosphate → all-trans-Octaprenyl diphosphate + Diphosphate in the cytosol. all-trans-Heptaprenyltransferase (EC 2.5.1.90), no gene assigned. MetaNetX MNXR74518.

Subsystem: Terpenoid backbone biosynthesis